# Metabolic pathways - Cherax quadricarinatus (Australian red claw crayfish) (part 3 of 10)
KEGG pathway cqd01100
Organism: Cherax quadricarinatus (Australian red claw crayfish) (Eukaryotes > Animals > other Arthropods > Crustaceans)
Derived from the reference map by orthology, which does not show that the pathway is active here.

Galactose degradation, Leloir pathway, galactose => alpha-D-glucose-1P (module M00632, complete in this genome)
Step 4: UDP-alpha-D-galactose <=> UDP-glucose. UDP-glucose <=> UDP-alpha-D-galactose (R00291, EC 5.1.3.2). Catalysed by UDP-glucose 4-epimerase: 128691167, Gale (128698743).

Dermatan sulfate degradation (module M00076, complete in this genome)
Step 1: Dermatan sulfate <=> (GalNAc)2 (GlcA)1 (LIdoA)1 (S)3. Reaction R07820. No gene is listed for this step.
Step 2: (GalNAc)2 (GlcA)1 (LIdoA)1 (S)3 <=> (GalNAc)2 (GlcA)1 (LIdoA)1 (S)2. G13041 + H2O <=> G13042 + Sulfate (R07821, EC 3.1.6.13). Catalysed by iduronate 2-sulfatase: 128684903, 138854861.
Step 3: (GalNAc)2 (GlcA)1 (LIdoA)1 (S)2 <=> (GalNAc)2 (GlcA)1 (S)2. G13042 + H2O <=> G12336 + L-Iduronic acid (R07822, EC 3.2.1.76). Catalysed by L-iduronidase: 128687169.
Step 4: (GalNAc)2 (GlcA)1 (S)2 <=> (GalNAc)2 (GlcA)1 (S)1. G12336 + H2O <=> G13043 + Sulfate (R07823, EC 3.1.6.12). Catalysed by arylsulfatase B: 128686844, 128687305, 128695261, 128695423, 128699079, 128700417, 128700419.
Step 5: (GalNAc)2 (GlcA)1 (S)1 <=> DWA-2. G13043 + H2O <=> DWA-2 + N-Acetylgalactosamine (R07824, EC 3.2.1.35). Catalysed by hyaluronoglucosaminidase: 128706542.

Fatty acid biosynthesis, initiation (module M00082, complete in this genome)
Step 1: Acetyl-CoA <=> Malonyl-CoA. ATP + Acetyl-CoA + HCO3- <=> ADP + Orthophosphate + Malonyl-CoA (R00742, EC 6.4.1.2). Catalysed by acetyl-CoA carboxylase / biotin carboxylase 1: ACC (128700367).
Step 2: Malonyl-CoA <=> Malonyl-[acyl-carrier protein]. Malonyl-CoA + Acyl-carrier protein <=> CoA + Malonyl-[acyl-carrier protein] (R01626, EC 2.3.1.39, 2.3.1.85). Catalysed by [acyl-carrier-protein] S-malonyltransferase: beg (128689681); fatty acid synthase, animal type: FASN1.
Step 3: From the substrate of step 1: Acetyl-CoA <=> Acetyl-[acyl-carrier protein]. Acetyl-CoA + Acyl-carrier protein <=> CoA + Acetyl-[acyl-carrier protein] (R01624, EC 2.3.1.85). Catalysed by fatty acid synthase, animal type: FASN1.
Step 4: Acetyl-[acyl-carrier protein] + Malonyl-[acyl-carrier protein] <=> Acetoacetyl-[acp]. Reaction R04355 (FASN1, 128698556), as in step 1 of module M00083.

Triacylglycerol biosynthesis (module M00089, complete in this genome)
Step 1: sn-Glycerol 3-phosphate <=> 1-Acyl-sn-glycerol 3-phosphate. sn-Glycerol 3-phosphate + Acyl-CoA <=> 1-Acyl-sn-glycerol 3-phosphate + CoA (R00851, EC 2.3.1.15). Catalysed by glycerol-3-phosphate O-acyltransferase 1/2: mino (128696021); glycerol-3-phosphate O-acyltransferase 3/4: Gpat4 (128685332), 128697708.
Step 2: 1-Acyl-sn-glycerol 3-phosphate <=> Phosphatidate. Phosphatidate + CoA <=> 1-Acyl-sn-glycerol 3-phosphate + Acyl-CoA (R02241, EC 2.3.1.51). Catalysed by lysophosphatidate acyltransferase: 128690625; lysocardiolipin and lysophospholipid acyltransferase: 128702387; lysophospholipid acyltransferase 1/2: oys (128684943); lysophosphatidic acid acyltransferase / lysophosphatidylinositol acyltransferase: 128704858; lysophosphatidiate acyltransferase: 128695150.
Step 3: Phosphatidate <=> 1,2-Diacyl-sn-glycerol. Phosphatidate + H2O <=> 1,2-Diacyl-sn-glycerol + Orthophosphate (R02239, EC 3.1.3.4). Catalysed by phospholipid phosphatase: 128692921; phosphatidate phosphatase LPIN: Lpin (128700566).
Step 4: 1,2-Diacyl-sn-glycerol <=> Triacylglycerol. Triacylglycerol + CoA <=> 1,2-Diacyl-sn-glycerol + Acyl-CoA (R02251, EC 2.3.1.20). Catalysed by diacylglycerol O-acyltransferase 1: mdy (128698173).

UDP-GlcNAc biosynthesis, eukaryotes, Fru-6P => UDP-GlcNAc (module M00892, complete in this genome)
Step 1: D-Fructose 6-phosphate <=> D-Glucosamine 6-phosphate. L-Glutamine + D-Fructose 6-phosphate <=> L-Glutamate + D-Glucosamine 6-phosphate (R00768, EC 2.6.1.16). Catalysed by glutamine---fructose-6-phosphate transaminase (isomerizing): 128699340.
Step 2: D-Glucosamine 6-phosphate <=> N-Acetyl-D-glucosamine 6-phosphate. Acetyl-CoA + D-Glucosamine 6-phosphate <=> CoA + N-Acetyl-D-glucosamine 6-phosphate (R02058, EC 2.3.1.4). Catalysed by glucosamine-phosphate N-acetyltransferase: Gnpnat (128698611).
Step 3: N-Acetyl-D-glucosamine 6-phosphate <=> N-Acetyl-alpha-D-glucosamine 1-phosphate (R08193, EC 5.4.2.3). Catalysed by phosphoacetylglucosamine mutase: nst (128689757).
Step 4: N-Acetyl-alpha-D-glucosamine 1-phosphate <=> UDP-N-acetyl-alpha-D-glucosamine. UTP + N-Acetyl-alpha-D-glucosamine 1-phosphate <=> Diphosphate + UDP-N-acetyl-alpha-D-glucosamine (R00416, EC 2.7.7.23). Catalysed by UDP-N-acetylglucosamine/UDP-N-acetylgalactosamine diphosphorylase: mmy (128701113).

Proline metabolism (module M00972, complete in this genome)
Step 1: L-Ornithine <=> L-Glutamate 5-semialdehyde. L-Ornithine + 2-Oxoglutarate <=> L-Glutamate 5-semialdehyde + L-Glutamate (R00667, EC 2.6.1.13). Catalysed by ornithine--oxo-acid transaminase: Oat (128701124).
Step 2: L-Glutamate 5-semialdehyde <=> (S)-1-Pyrroline-5-carboxylate. L-Glutamate 5-semialdehyde <=> (S)-1-Pyrroline-5-carboxylate + H2O (R03314). Non-enzymatic.
Step 3: (S)-1-Pyrroline-5-carboxylate <=> L-Proline. L-Proline + NAD+ <=> (S)-1-Pyrroline-5-carboxylate + NADH + H+ (R01248, EC 1.5.1.2). Catalysed by pyrroline-5-carboxylate reductase: 128684220, P5cr-2 (128705355), 138851295. Alternatively: L-Proline + NADP+ <=> (S)-1-Pyrroline-5-carboxylate + NADPH + H+ (R01251, EC 1.5.1.2). Catalysed by pyrroline-5-carboxylate reductase: 128684220, P5cr-2, 138851295.
Step 4: L-Proline <=> (S)-1-Pyrroline-5-carboxylate. L-Proline + Quinone <=> (S)-1-Pyrroline-5-carboxylate + Hydroquinone (R01253, EC 1.5.5.2). Catalysed by proline dehydrogenase: 128700353.

C10-C20 isoprenoid biosynthesis, non-plant eukaryotes (module M00367, complete in this genome)
Step 1: Dimethylallyl diphosphate + Isopentenyl diphosphate <=> Geranyl diphosphate. Dimethylallyl diphosphate + Isopentenyl diphosphate <=> Diphosphate + Geranyl diphosphate (R01658, EC 2.5.1.1). Catalysed by farnesyl diphosphate synthase: Fpps (128690491); geranylgeranyl diphosphate synthase, type III: qm (128702207).
Step 2: Geranyl diphosphate + Isopentenyl diphosphate <=> trans,trans-Farnesyl diphosphate. Geranyl diphosphate + Isopentenyl diphosphate <=> Diphosphate + trans,trans-Farnesyl diphosphate (R02003, EC 2.5.1.10). Catalysed by farnesyl diphosphate synthase: Fpps; geranylgeranyl diphosphate synthase, type III: qm.
Step 3: trans,trans-Farnesyl diphosphate + Isopentenyl diphosphate <=> Geranylgeranyl diphosphate. trans,trans-Farnesyl diphosphate + Isopentenyl diphosphate <=> Diphosphate + Geranylgeranyl diphosphate (R02061, EC 2.5.1.29). Catalysed by geranylgeranyl diphosphate synthase, type III: qm.

Glycosaminoglycan biosynthesis, chondroitin sulfate backbone (module M00058, complete in this genome)
Step 1: (Gal)2 (GlcA)1 (Xyl)1 (Ser)1 <=> (Gal)2 (GalNAc)1 (GlcA)1 (Xyl)1 (Ser)1. UDP-N-acetyl-D-galactosamine + G00157 <=> UDP + G00158 (R05929, EC 2.4.1.174). Catalysed by chondroitin sulfate N-acetylgalactosaminyltransferase 1/2: 128688685, 128697832.
Step 2: (Gal)2 (GalNAc)1 (GlcA)1 (Xyl)1 (Ser)1 <=> (Gal)2 (GalNAc)1 (GlcA)2 (Xyl)1 (Ser)1. UDP-D-glucuronate + G00158 <=> UDP + G00159 (R05931, EC 2.4.1.226). Catalysed by chondroitin sulfate synthase: Chsy (128696101).
Step 3: (Gal)2 (GalNAc)1 (GlcA)2 (Xyl)1 (Ser)1 <=> (Gal)2 (GalNAc)2 (GlcA)2 (Xyl)1 (Ser)1. UDP-N-acetyl-D-galactosamine + G00159 <=> UDP + G00160 (R05932, EC 2.4.1.175). Catalysed by chondroitin sulfate synthase: Chsy.

Glycosaminoglycan biosynthesis, heparan sulfate backbone (module M00059, complete in this genome)
Step 1: (Gal)2 (GlcA)1 (Xyl)1 (Ser)1 <=> (Gal)2 (GlcA)1 (GlcNAc)1 (Xyl)1 (Ser)1. UDP-N-acetyl-D-glucosamine + G00157 <=> UDP + G00162 (R05930, EC 2.4.1.223). Catalysed by alpha-1,4-N-acetylglucosaminyltransferase EXTL3: botv (128705176).
Step 2: (Gal)2 (GlcA)1 (GlcNAc)1 (Xyl)1 (Ser)1 <=> (Gal)2 (GlcA)2 (GlcNAc)1 (Xyl)1 (Ser)1. UDP-D-glucuronate + G00162 <=> UDP + G00163 (R05935, EC 2.4.1.225). Catalysed by glucuronyl/N-acetylglucosaminyl transferase EXT1: ttv (128699795).
Step 3: (Gal)2 (GlcA)2 (GlcNAc)1 (Xyl)1 (Ser)1 <=> (Gal)2 (GlcA)2 (GlcNAc)2 (Xyl)1 (Ser)1. UDP-N-acetyl-D-glucosamine + G00163 <=> UDP + G00164 (R05936, EC 2.4.1.224). Catalysed by alpha-1,4-N-acetylglucosaminyltransferase EXTL3: botv.

Proline biosynthesis, glutamate => proline (module M00015, complete in this genome)
Step 1: L-Glutamate <=> L-Glutamyl 5-phosphate. ATP + L-Glutamate <=> ADP + L-Glutamyl 5-phosphate (R00239, EC 2.7.2.11). Catalysed by delta-1-pyrroline-5-carboxylate synthetase: P5CS (128688525).
Step 2: L-Glutamyl 5-phosphate <=> L-Glutamate 5-semialdehyde. L-Glutamate 5-semialdehyde + Orthophosphate + NADP+ <=> L-Glutamyl 5-phosphate + NADPH + H+ (R03313, EC 1.2.1.41). Catalysed by delta-1-pyrroline-5-carboxylate synthetase: P5CS.
Step 3: L-Glutamate 5-semialdehyde <=> (S)-1-Pyrroline-5-carboxylate. L-Glutamate 5-semialdehyde <=> (S)-1-Pyrroline-5-carboxylate + H2O (R03314). Non-enzymatic.
Step 4: (S)-1-Pyrroline-5-carboxylate <=> L-Proline. Reaction R01251 (128684220, P5cr-2, 138851295), as in step 3 of module M00972.

Acylglycerol degradation (module M00098, complete in this genome)
Step 1: Triacylglycerol <=> 1,2-Diacyl-sn-glycerol. Triacylglycerol + H2O <=> 1,2-Diacyl-sn-glycerol + Fatty acid (R02250, EC 3.1.1.3). Catalysed by bile salt-stimulated lipase: 128693960; pancreatic triacylglycerol lipase: 128694486, 128695767, 128695772, 128695853, 128697841, 128701254, 128701972; pancreatic lipase-related protein 1: 128695852; gastric triacylglycerol lipase: 128691884.
Step 2: 1,2-Diacyl-sn-glycerol <=> 1-Acylglycerol. 1,2-Diacyl-sn-glycerol + H2O <=> 1-Acylglycerol + Fatty acid (R02687, EC 3.1.1.3). Catalysed by bile salt-stimulated lipase: 128693960; pancreatic triacylglycerol lipase: 128694486, 128695767, 128695772, 128695853, 128697841, 128701254, 128701972; pancreatic lipase-related protein 1: 128695852; gastric triacylglycerol lipase: 128691884.
Step 3: 1-Acylglycerol <=> Glycerol. 1-Acylglycerol + H2O <=> Glycerol + Fatty acid (R01351, EC 3.1.1.23). Catalysed by abhydrolase domain-containing protein 16A: 128697296.

UDP-Glc biosynthesis, Glc => UDP-Glc (module M00549, complete in this genome)
Step 1: alpha-D-Glucose <=> alpha-D-Glucose 6-phosphate. Reaction R01786 (128699321, Hex-A), as in step 1 of module M00001.
Step 2: alpha-D-Glucose 6-phosphate <=> D-Glucose 1-phosphate. D-Glucose 1-phosphate <=> alpha-D-Glucose 6-phosphate (R00959, EC 5.4.2.2). Catalysed by phosphoglucomutase: Pgm1 (128684536); phosphoglucomutase / phosphopentomutase: Pgm2a (128701579).
Step 3: D-Glucose 1-phosphate <=> UDP-glucose. UTP + D-Glucose 1-phosphate <=> Diphosphate + UDP-glucose (R00289, EC 2.7.7.9). Catalysed by UTP--glucose-1-phosphate uridylyltransferase: 128685441, 128688420.

Phosphatidylethanolamine (PE) biosynthesis, ethanolamine => PE (module M00092, complete in this genome)
Step 1: Ethanolamine <=> Ethanolamine phosphate. ATP + Ethanolamine <=> ADP + Ethanolamine phosphate (R01468, EC 2.7.1.82). Catalysed by choline/ethanolamine kinase: 128694910.
Step 2: Ethanolamine phosphate <=> CDP-ethanolamine. CTP + Ethanolamine phosphate <=> Diphosphate + CDP-ethanolamine (R02038, EC 2.7.7.14). Catalysed by ethanolamine-phosphate cytidylyltransferase: Pect (128697838).
Step 3: CDP-ethanolamine <=> Phosphatidylethanolamine. CDP-ethanolamine + 1,2-Diacyl-sn-glycerol <=> CMP + Phosphatidylethanolamine (R02057, EC 2.7.8.1). Catalysed by ethanolaminephosphotransferase: 128700966, bbc (128702040).

Glycogen biosynthesis, glucose-1P => glycogen/starch (module M00854, complete in this genome)
Step 1: D-Glucose 1-phosphate <=> UDP-glucose. Reaction R00289 (128685441, 128688420), as in step 3 of module M00549.
Step 2: UDP-glucose <=> Amylose. UDP-glucose + Amylose <=> UDP + Amylose (R00292, EC 2.4.1.11). Catalysed by glycogen synthase: GlyS (128687822); glycogenin: Gyg (128688341).
Step 3: From the substrate of step 1: D-Glucose 1-phosphate <=> ADP-glucose. Reaction R00948. No gene is listed for this step.
Step 4: ADP-glucose <=> Amylose. Reaction R02421. No gene is listed for this step.
Step 5: Amylose <=> Starch (R02110, EC 2.4.1.18). Catalysed by 1,4-alpha-glucan branching enzyme: AGBE (128684747).

Lipoic acid biosynthesis, animals and bacteria, octanoyl-ACP => dihydrolipoyl-H => dihydrolipoyl-E2 (module M00883, complete in this genome)
Step 1: Octanoyl-[acp] <=> [Glycine cleavage system H]-N6-octanoyl-L-lysine. Octanoyl-[acp] + Glycine cleavage system H <=> [Glycine cleavage system H]-N6-octanoyl-L-lysine + Acyl-carrier protein (R12428, EC 2.3.1.181). Catalysed by lipoyl(octanoyl) transferase 2: Lipt2 (128704057).
Step 2: [Glycine cleavage system H]-N6-octanoyl-L-lysine <=> Dihydrolipoylprotein. [Glycine cleavage system H]-N6-octanoyl-L-lysine + [Fe-S] cluster scaffold protein carrying a [4Fe-4S]2+ cluster + 2 S-Adenosyl-L-methionine + 2 Reduced [2Fe-2S] ferredoxin + 8 H+ <=> Dihydrolipoylprotein + [Fe-S] cluster scaffold protein + 2 Hydrogen sulfide + 4 Fe2+ + 2 L-Methionine + 2 5'-Deoxyadenosine + 2 Oxidized [2Fe-2S] ferredoxin (R12424, EC 2.8.1.8). Catalysed by lipoyl synthase: Las (128696784).
Step 3: Dihydrolipoylprotein <=> Enzyme N6-(dihydrolipoyl)lysine. Dihydrolipoylprotein + Lipoyl-carrier protein E2 <=> Glycine cleavage system H + Enzyme N6-(dihydrolipoyl)lysine (R12432, EC 2.3.1.204). Catalysed by lipoyltransferase 1: Lipt1 (128700860).

GDP-Man biosynthesis, Man => GDP-Man (module M01015, complete in this genome)
Step 1: D-Mannose <=> D-Mannose 6-phosphate. ATP + D-Mannose <=> ADP + D-Mannose 6-phosphate (R01326, EC 2.7.1.1). Catalysed by hexokinase: 128699321, Hex-A.
Step 2: D-Mannose 6-phosphate <=> D-Mannose 1-phosphate (R01818, EC 5.4.2.8). Catalysed by phosphomannomutase: Pmm2 (128685708).
Step 3: D-Mannose 1-phosphate <=> GDP-mannose. GTP + D-Mannose 1-phosphate <=> Diphosphate + GDP-mannose (R00885, EC 2.7.7.13). Catalysed by mannose-1-phosphate guanylyltransferase: Gmppa (128694847), Gmppb (128704032).

Polyamine biosynthesis, arginine => ornithine => putrescine (module M00134, complete in this genome)
Step 1: L-Arginine <=> L-Ornithine. L-Arginine + H2O <=> L-Ornithine + Urea (R00551, EC 3.5.3.1). Catalysed by arginase: 128690308.
Step 2: L-Ornithine <=> Putrescine. L-Ornithine <=> Putrescine + CO2 (R00670, EC 4.1.1.17). Catalysed by ornithine decarboxylase: 128684287, 128696060, 128706390.

Glutathione biosynthesis, glutamate => glutathione (module M00118, complete in this genome)
Step 1: L-Glutamate <=> gamma-L-Glutamyl-L-cysteine. ATP + L-Glutamate + L-Cysteine <=> ADP + Orthophosphate + gamma-L-Glutamyl-L-cysteine (R00894, EC 6.3.2.2). Catalysed by glutamate---cysteine ligase catalytic subunit: Gclc (128701126); glutamate---cysteine ligase regulatory subunit: Gclm (128693352).
Step 2: gamma-L-Glutamyl-L-cysteine <=> Glutathione. ATP + gamma-L-Glutamyl-L-cysteine + Glycine <=> ADP + Orthophosphate + Glutathione (R00497, EC 6.3.2.3). Catalysed by glutathione synthase: 128684360.

Betaine metabolism, animals, betaine => glycine (module M00974, complete in this genome)
Step 1: Betaine <=> N,N-Dimethylglycine. Betaine + L-Homocysteine <=> N,N-Dimethylglycine + L-Methionine (R02821, EC 2.1.1.5). Catalysed by betaine-homocysteine S-methyltransferase: 128696652.
Step 2: N,N-Dimethylglycine <=> Sarcosine. Reaction R01565. No gene is listed for this step.
Step 3: Sarcosine <=> Glycine. Sarcosine + Tetrahydrofolate + Electron-transferring flavoprotein <=> Glycine + 5,10-Methylenetetrahydrofolate + Reduced electron-transferring flavoprotein (R00611, EC 1.5.8.3). Catalysed by sarcosine dehydrogenase: Sardh (128701620).

GDP-L-Fuc biosynthesis, GDP-Man => GDP-L-Fuc (module M01016, complete in this genome)
Step 1: GDP-mannose <=> GDP-4-dehydro-6-deoxy-D-mannose. GDP-mannose <=> GDP-4-dehydro-6-deoxy-D-mannose + H2O (R00888, EC 4.2.1.47). Catalysed by GDPmannose 4,6-dehydratase: Gmd (128700764).
Step 2: GDP-4-dehydro-6-deoxy-D-mannose <=> GDP-L-fucose. GDP-L-fucose + NADP+ <=> GDP-4-dehydro-6-deoxy-D-mannose + NADPH + H+ (R05692, EC 1.1.1.271). Catalysed by GDP-L-fucose synthase: 128701818, 128701834, 128701890.

Citrate cycle (TCA cycle, Krebs cycle) (module M00009, partly present)
Step 1: Acetyl-CoA + Oxaloacetate <=> Citrate. Reaction R00351 (kdn), as in step 1 of module M00010.
Step 2: Citrate <=> Isocitrate. Reaction R01325 (128687167, 128698412), as in step 2 of module M00010. Then: Reaction R01900 (128687167, 128698412), as in step 2 of module M00010. Alternatively: Reaction R01324 (128687167, 128698412), as in step 2 of module M00010.
Step 3: Isocitrate <=> 2-Oxoglutarate. Reaction R01899 (128686932, Idh), as in step 3 of module M00010. Then: Reaction R00268 (128686932, Idh), as in step 3 of module M00010. Alternatively: Reaction R00267 (128686932, Idh), as in step 3 of module M00010. Alternatively: Reaction R00709 (128689916, Idh3b, Idh3a), as in step 3 of module M00010.
Step 4: 2-Oxoglutarate + Enzyme N6-(lipoyl)lysine => [Dihydrolipoyllysine-residue succinyltransferase] S-succinyldihydrolipoyllysine. 2-Oxoglutarate + Thiamin diphosphate <=> 3-Carboxy-1-hydroxypropyl-ThPP + CO2 (R00621, EC 1.2.4.2). Catalysed by 2-oxoglutarate dehydrogenase E1 component: Ogdh (128701534). Then: 3-Carboxy-1-hydroxypropyl-ThPP + Enzyme N6-(lipoyl)lysine <=> [Dihydrolipoyllysine-residue succinyltransferase] S-succinyldihydrolipoyllysine + Thiamin diphosphate (R03316, EC 1.2.4.2). Catalysed by 2-oxoglutarate dehydrogenase E1 component: Ogdh. Alternatively: 2-Oxoglutarate + Enzyme N6-(lipoyl)lysine <=> [Dihydrolipoyllysine-residue succinyltransferase] S-succinyldihydrolipoyllysine + CO2 (R01700, EC 1.2.4.2). Catalysed by 2-oxoglutarate dehydrogenase E1 component: Ogdh.
Step 5: [Dihydrolipoyllysine-residue succinyltransferase] S-succinyldihydrolipoyllysine => Succinyl-CoA + Enzyme N6-(dihydrolipoyl)lysine. Succinyl-CoA + Enzyme N6-(dihydrolipoyl)lysine <=> CoA + [Dihydrolipoyllysine-residue succinyltransferase] S-succinyldihydrolipoyllysine (R02570, EC 2.3.1.61). Catalysed by 2-oxoglutarate dehydrogenase E2 component (dihydrolipoamide succinyltransferase): 128703619.
Step 6: Enzyme N6-(dihydrolipoyl)lysine <=> Enzyme N6-(lipoyl)lysine. Reaction R07618 (128687368), as in step 4 of module M00036.
Step 7: Succinyl-CoA <=> Succinate. GTP + Succinate + CoA <=> GDP + Orthophosphate + Succinyl-CoA (R00432, EC 6.2.1.4). Catalysed by succinyl-CoA synthetase alpha subunit: Scsalpha1 (128700641); succinyl-CoA synthetase beta subunit: ScsbetaA (128690047), ScsbetaG (128704672). Alternatively: ITP + Succinate + CoA <=> IDP + Orthophosphate + Succinyl-CoA (R00727, EC 6.2.1.4). Catalysed by succinyl-CoA synthetase alpha subunit: Scsalpha1; succinyl-CoA synthetase beta subunit: ScsbetaA, ScsbetaG.
Step 8: Succinate <=> Fumarate. Quinone + Succinate <=> Hydroquinone + Fumarate (R02164, EC 1.3.5.1). Catalysed by succinate dehydrogenase (ubiquinone) flavoprotein subunit: SdhA (128700281); succinate dehydrogenase (ubiquinone) iron-sulfur subunit: 128703370; succinate dehydrogenase (ubiquinone) membrane anchor subunit: SdhD (128701369).
Step 9: Fumarate <=> (S)-Malate. (S)-Malate <=> Fumarate + H2O (R01082, EC 4.2.1.2). Catalysed by fumarate hydratase, class II: 128686217.
Step 10: (S)-Malate <=> Oxaloacetate. (S)-Malate + NAD+ <=> Oxaloacetate + NADH + H+ (R00342, EC 1.1.1.37). Catalysed by malate dehydrogenase: Mdh1 (128684313); malate dehydrogenase: Mdh2 (128697786).

N-glycan precursor biosynthesis (module M00055, partly present)
Step 1: Dolichyl phosphate <=> N-Acetyl-D-glucosaminyldiphosphodolichol. UDP-N-acetyl-alpha-D-glucosamine + Dolichyl phosphate <=> UMP + N-Acetyl-D-glucosaminyldiphosphodolichol (R05969, EC 2.7.8.15). Catalysed by UDP-N-acetylglucosamine--dolichyl-phosphate N-acetylglucosaminephosphotransferase: Alg7 (128685470).
Step 2: N-Acetyl-D-glucosaminyldiphosphodolichol <=> N,N'-Chitobiosyldiphosphodolichol. UDP-N-acetyl-D-glucosamine + N-Acetyl-D-glucosaminyldiphosphodolichol <=> UDP + N,N'-Chitobiosyldiphosphodolichol (R05970, EC 2.4.1.141). Catalysed by beta-1,4-N-acetylglucosaminyltransferase: Alg14 (128684999).
Step 3: N,N'-Chitobiosyldiphosphodolichol <=> (GlcNAc)2 (Man)1 (PP-Dol)1. GDP-D-mannose + N,N'-Chitobiosyldiphosphodolichol <=> GDP + G00003 (R05972, EC 2.4.1.142). Catalysed by beta-1,4-mannosyltransferase: Alg1 (128700990).
Step 4: (GlcNAc)2 (Man)1 (PP-Dol)1 <=> (GlcNAc)2 (Man)2 (PP-Dol)1. GDP-D-mannose + G00003 <=> GDP + G00004 (R05973, EC 2.4.1.132). Catalysed by alpha-1,3/alpha-1,6-mannosyltransferase: Alg2 (128692820).
Step 5: (GlcNAc)2 (Man)2 (PP-Dol)1 <=> (GlcNAc)2 (Man)3 (PP-Dol)1. GDP-D-mannose + G00004 <=> GDP + G00005 (R06238, EC 2.4.1.257). Catalysed by alpha-1,3/alpha-1,6-mannosyltransferase: Alg2.
Step 6: (GlcNAc)2 (Man)3 (PP-Dol)1 <=> (GlcNAc)2 (Man)4 (PP-Dol)1. G00005 + GDP-D-mannose <=> G10526 + GDP (R06127, EC 2.4.1.131). Catalysed by alpha-1,2-mannosyltransferase: Alg11 (128696083).
Step 7: (GlcNAc)2 (Man)4 (PP-Dol)1 <=> (GlcNAc)2 (Man)5 (PP-Dol)1. G10526 + GDP-D-mannose <=> G00006 + GDP (R06128, EC 2.4.1.131). Catalysed by alpha-1,2-mannosyltransferase: Alg11.
Step 8: (GlcNAc)2 (Man)5 (PP-Dol)1 <=> (GlcNAc)2 (Man)6 (PP-Dol)1. Dolichyl phosphate D-mannose + G00006 <=> Dolichyl phosphate + G10595 (R06258, EC 2.4.1.258). Catalysed by alpha-1,3-mannosyltransferase: Alg3 (128694224).
Step 9: (GlcNAc)2 (Man)6 (PP-Dol)1 <=> (GlcNAc)2 (Man)7 (PP-Dol)1. Dolichyl phosphate D-mannose + G10595 <=> Dolichyl phosphate + G10596 (R06259, EC 2.4.1.259). Catalysed by alpha-1,2-mannosyltransferase: Alg9 (128698191).
Step 10: (GlcNAc)2 (Man)7 (PP-Dol)1 <=> (GlcNAc)2 (Man)8 (PP-Dol)1. Dolichyl phosphate D-mannose + G10596 <=> Dolichyl phosphate + G10597 (R06260, EC 2.4.1.260). Catalysed by alpha-1,6-mannosyltransferase: Alg12 (128702662).
Step 11: (GlcNAc)2 (Man)8 (PP-Dol)1 <=> (GlcNAc)2 (Man)9 (PP-Dol)1. Dolichyl phosphate D-mannose + G10597 <=> Dolichyl phosphate + G00007 (R06261, EC 2.4.1.261). Catalysed by alpha-1,2-mannosyltransferase: Alg9.
Step 12: From the substrate of step 1: Dolichyl phosphate <=> Dolichyl beta-D-glucosyl phosphate. UDP-glucose + Dolichyl phosphate <=> UDP + Dolichyl beta-D-glucosyl phosphate (R01005, EC 2.4.1.117). Catalysed by dolichyl-phosphate beta-glucosyltransferase: wol (128695560).
Step 13: Dolichyl beta-D-glucosyl phosphate + (GlcNAc)2 (Man)9 (PP-Dol)1 <=> (Glc)1 (GlcNAc)2 (Man)9 (PP-Dol)1. Reaction R06262. No gene is listed for this step.
Step 14: (Glc)1 (GlcNAc)2 (Man)9 (PP-Dol)1 <=> (Glc)2 (GlcNAc)2 (Man)9 (PP-Dol)1. Reaction R06263. No gene is listed for this step.
Step 15: (Glc)2 (GlcNAc)2 (Man)9 (PP-Dol)1 <=> (Glc)3 (GlcNAc)2 (Man)9 (PP-Dol)1. Dolichyl D-glucosyl phosphate + G10599 <=> Dolichyl phosphate + G00008 (R06264, EC 2.4.1.256). Catalysed by alpha-1,2-glucosyltransferase: Alg10 (128684678).

Photorespiration (module M00532, partly present)
Step 1: D-Ribulose 1,5-bisphosphate <=> 2-Phosphoglycolate + 3-Phospho-D-glycerate. Reaction R03140. No gene is listed for this step.
Step 2: 2-Phosphoglycolate <=> Glycolate. 2-Phosphoglycolate + H2O <=> Glycolate + Orthophosphate (R01334, EC 3.1.3.18). Catalysed by phosphoglycolate phosphatase: 128690372, 128699410.
Step 3: Glycolate + Oxygen <=> Glyoxylate + Hydrogen peroxide (R00475, EC 1.1.3.15). Catalysed by (S)-2-hydroxy-acid oxidase: 128695588.
Step 4: Hydrogen peroxide => Oxygen. 2 Hydrogen peroxide <=> Oxygen + 2 H2O (R00009, EC 1.11.1.6). Catalysed by catalase: Cat (128685024).
Step 5: From the product of step 3: Glyoxylate + L-Glutamate <=> 2-Oxoglutarate + Glycine. Glycine + 2-Oxoglutarate <=> Glyoxylate + L-Glutamate (R00372, EC 2.6.1.44). Catalysed by alanine-glyoxylate transaminase / (R)-3-amino-2-methylpropionate-pyruvate transaminase: 128690106; alanine-glyoxylate transaminase / serine-glyoxylate transaminase / serine-pyruvate transaminase: Agxt (128696343).
* Alternative to step 5: Glyoxylate <=> Glycine. L-Alanine + Glyoxylate <=> Pyruvate + Glycine (R00369, EC 2.6.1.44). Catalysed by alanine-glyoxylate transaminase / (R)-3-amino-2-methylpropionate-pyruvate transaminase: 128690106; alanine-glyoxylate transaminase / serine-glyoxylate transaminase / serine-pyruvate transaminase: Agxt.
Step 6: Glycine <=> L-Serine. Reaction R00945 (Shmt), as in step 1 of module M00141.
Step 7: L-Serine + Glyoxylate <=> Hydroxypyruvate + Glycine (R00588, EC 2.6.1.45). Catalysed by alanine-glyoxylate transaminase / serine-glyoxylate transaminase / serine-pyruvate transaminase: Agxt.
Step 8: Hydroxypyruvate <=> D-Glycerate. D-Glycerate + NAD+ <=> Hydroxypyruvate + NADH + H+ (R01388, EC 1.1.1.81). Catalysed by glyoxylate/hydroxypyruvate reductase: 128697716. Alternatively: D-Glycerate + NADP+ <=> Hydroxypyruvate + NADPH + H+ (R01392, EC 1.1.1.79, 1.1.1.81). Catalysed by glyoxylate/hydroxypyruvate reductase: 128697716.
Step 9: D-Glycerate <=> 3-Phospho-D-glycerate. Reaction R01514. No gene is listed for this step.
Step 10: From the product of step 7: Glycine <=> Ammonia. Glycine + Tetrahydrofolate + NAD+ <=> 5,10-Methylenetetrahydrofolate + Ammonia + CO2 + NADH + H+ (R01221, EC 1.4.1.27). Catalysed by glycine cleavage system P protein (glycine dehydrogenase): 128684880; dihydrolipoyl dehydrogenase: 128687368; glycine cleavage system H protein: ppl (128697500).

Lysine degradation, lysine => saccharopine => acetoacetyl-CoA (module M00032, partly present)
Step 1: L-Lysine <=> N6-(L-1,3-Dicarboxypropyl)-L-lysine. Reaction R00716. No gene is listed for this step.
Step 2: N6-(L-1,3-Dicarboxypropyl)-L-lysine <=> L-2-Aminoadipate 6-semialdehyde. Reaction R02313. No gene is listed for this step.
Step 3: L-2-Aminoadipate 6-semialdehyde <=> L-2-Aminoadipate. L-2-Aminoadipate 6-semialdehyde + NAD+ + H2O <=> L-2-Aminoadipate + NADH + H+ (R03102, EC 1.2.1.31). Catalysed by aldehyde dehydrogenase family 7 member A1: Aldh7A1 (128689413). Alternatively: L-2-Aminoadipate 6-semialdehyde + NADP+ + H2O <=> L-2-Aminoadipate + NADPH + H+ (R03103, EC 1.2.1.31). Catalysed by aldehyde dehydrogenase family 7 member A1: Aldh7A1.
Step 4: L-2-Aminoadipate <=> 2-Oxoadipate. L-2-Aminoadipate + 2-Oxoglutarate <=> 2-Oxoadipate + L-Glutamate (R01939, EC 2.6.1.39). Catalysed by kynurenine/2-aminoadipate aminotransferase: 128694890, 128697417, 128697519, 138853983.
Step 5: 2-Oxoadipate + Enzyme N6-(lipoyl)lysine => [Dihydrolipoyllysine-residue succinyltransferase] S-glutaryldihydrolipoyllysine. 2-Oxoadipate + Enzyme N6-(lipoyl)lysine <=> [Dihydrolipoyllysine-residue succinyltransferase] S-glutaryldihydrolipoyllysine + CO2 (R01940, EC 1.2.4.-). Catalysed by 2-oxoadipate dehydrogenase E1 component: 128696082. Alternatively: 2-Oxoadipate + Thiamin diphosphate <=> 4-Carboxy-1-hydroxybutyryl-ThPP + CO2 (R13166, EC 1.2.4.-). Catalysed by 2-oxoadipate dehydrogenase E1 component: 128696082. Then: 4-Carboxy-1-hydroxybutyryl-ThPP + Enzyme N6-(lipoyl)lysine <=> [Dihydrolipoyllysine-residue succinyltransferase] S-glutaryldihydrolipoyllysine + Thiamin diphosphate (R13167, EC 1.2.4.-). Catalysed by 2-oxoadipate dehydrogenase E1 component: 128696082.
Step 6: [Dihydrolipoyllysine-residue succinyltransferase] S-glutaryldihydrolipoyllysine => Glutaryl-CoA. Glutaryl-CoA + Enzyme N6-(dihydrolipoyl)lysine <=> CoA + [Dihydrolipoyllysine-residue succinyltransferase] S-glutaryldihydrolipoyllysine (R02571, EC 2.3.1.61). Catalysed by 2-oxoglutarate dehydrogenase E2 component (dihydrolipoamide succinyltransferase): 128703619.
* Alternative to steps 5-6: 2-Oxoadipate <=> Glutaryl-CoA. 2-Oxoadipate + CoA + NAD+ <=> Glutaryl-CoA + CO2 + NADH + H+ (R01933, EC 1.2.1.-). Catalysed by dihydrolipoyl dehydrogenase: 128687368; 2-oxoglutarate dehydrogenase E2 component (dihydrolipoamide succinyltransferase): 128703619; 2-oxoadipate dehydrogenase E1 component: 128696082.
Step 7: New starting compound: Enzyme N6-(dihydrolipoyl)lysine <=> Enzyme N6-(lipoyl)lysine. Reaction R07618 (128687368), as in step 4 of module M00036.
Step 8: From the product of step 6: Glutaryl-CoA <=> Crotonoyl-CoA. Glutaryl-CoA + Electron-transferring flavoprotein <=> Crotonoyl-CoA + Reduced electron-transferring flavoprotein + CO2 (R02488, EC 1.3.8.6). Catalysed by glutaryl-CoA dehydrogenase: 128694358.
Step 9: Crotonoyl-CoA <=> (S)-3-Hydroxybutanoyl-CoA. Reaction R03026 (Echs1, 128688849, Mtpalpha), as in step 26 of module M00087.
Step 10: (S)-3-Hydroxybutanoyl-CoA <=> Acetoacetyl-CoA. Reaction R01975 (128691096), as in step 27 of module M00087.

GPI-anchor biosynthesis, core oligosaccharide (module M00065, partly present)
Step 1: 1-Phosphatidyl-D-myo-inositol <=> (GlcNAc)1 (Ino-P)1. UDP-N-acetyl-D-glucosamine + 1-Phosphatidyl-D-myo-inositol <=> UDP + G00143 (R05916, EC 2.4.1.198). Catalysed by phosphatidylinositol N-acetylglucosaminyltransferase subunit A: PIG-A (128686770); phosphatidylinositol N-acetylglucosaminyltransferase subunit H: 128699002.
Step 2: (GlcNAc)1 (Ino-P)1 <=> (GlcN)1 (Ino-P)1. G00143 + H2O <=> G00144 + Acetate (R05917, EC 3.5.1.89). Catalysed by N-acetylglucosaminylphosphatidylinositol deacetylase: PIG-L (128692723).
Step 3: (GlcN)1 (Ino-P)1 <=> (GlcN)1 (Ino(acyl)-P)1. G00144 + Palmitoyl-CoA <=> G00145 + CoA (R05918, EC 2.3.-.-). Catalysed by glucosaminylphosphatidylinositol acyltransferase: 128684467.
Step 4: (GlcN)1 (Ino(acyl)-P)1 <=> (GlcN)1 (Ino(acyl)-P)1 (Man)1. Dolichyl phosphate D-mannose + G00145 <=> Dolichyl phosphate + G00146 (R05919, EC 2.4.1.-). Catalysed by GPI mannosyltransferase 1 subunit M: 128694344; GPI mannosyltransferase 1 subunit X: 128701265.
Step 5: (GlcN)1 (Ino(acyl)-P)1 (Man)1 <=> (GlcN)1 (Ino(acyl)-P)1 (Man)2. G00146 + Dolichyl phosphate D-mannose <=> G13128 + Dolichyl phosphate (R12350, EC 2.4.1.-). Catalysed by GPI mannosyltransferase 2: PIG-V (128702676).
Step 6: (GlcN)1 (Ino(acyl)-P)1 (Man)2 <=> (GlcN)1 (Ino(acyl)-P)1 (Man)2 (EtN)1 (P)1. G13128 + Phosphatidylethanolamine <=> G00148 + 1,2-Diacyl-sn-glycerol (R12351, EC 2.7.-.-). Catalysed by GPI ethanolamine phosphate transferase 1: PIG-N (128696264).
Step 7: (GlcN)1 (Ino(acyl)-P)1 (Man)2 (EtN)1 (P)1 <=> (GlcN)1 (Ino(acyl)-P)1 (Man)3 (EtN)1 (P)1. Reaction R05922. No gene is listed for this step.
Step 8: (GlcN)1 (Ino(acyl)-P)1 (Man)3 (EtN)1 (P)1 <=> (GlcN)1 (Ino(acyl)-P)1 (Man)3 (EtN)2 (P)2. Phosphatidylethanolamine + G00149 <=> 1,2-Diacyl-sn-glycerol + G13044 (R08107, EC 2.7.-.-). Catalysed by GPI ethanolamine phosphate transferase 2/3 subunit F: PIG-F (128695954); GPI ethanolamine phosphate transferase 3 subunit O: PIG-O (128702618).
Step 9: (GlcN)1 (Ino(acyl)-P)1 (Man)3 (EtN)2 (P)2 <=> (GlcN)1 (Ino(acyl)-P)1 (Man)3 (EtN)3 (P)3. Phosphatidylethanolamine + G13044 <=> 1,2-Diacyl-sn-glycerol + G13152 (R12702, EC 2.7.-.-). Catalysed by GPI ethanolamine phosphate transferase 2/3 subunit F: PIG-F.

Glucuronate pathway (uronate pathway) (module M00014, partly present)
Step 1: UDP-glucose <=> UDP-glucuronate. UDP-glucose + H2O + 2 NAD+ <=> UDP-glucuronate + 2 NADH + 2 H+ (R00286, EC 1.1.1.22). Catalysed by UDPglucose 6-dehydrogenase: sgl (128687340).
Step 2: UDP-glucuronate <=> beta-D-Glucuronoside. UDP-glucuronate + ROH <=> UDP + beta-D-Glucuronoside (R01383, EC 2.4.1.17). Catalysed by glucuronosyltransferase: 128687555, 128687643, 128689808, 128690506, 128690655, 128691070, 128696191, 128700465, 128701838, 128703104, 128703105, 128703106, 128703108, 128703110, 128703112, 128703120, 128703245, 128703246, 128704982, 128704983, 128705258, 128705781.
Step 3: beta-D-Glucuronoside <=> D-Glucuronate. H2O + beta-D-Glucuronoside <=> D-Glucuronate + Alcohol (R01478, EC 3.2.1.31). Catalysed by beta-glucuronidase: 128699474, 138852040.
Step 4: D-Glucuronate <=> L-Gulonate. Reaction R01481. No gene is listed for this step.
Step 5: L-Gulonate <=> 3-Dehydro-L-gulonate. L-Gulonate + NAD+ <=> 3-Dehydro-L-gulonate + NADH + H+ (R02640, EC 1.1.1.45). Catalysed by L-gulonate 3-dehydrogenase: Had1 (128688043).
Step 6: 3-Dehydro-L-gulonate <=> L-Xylulose. 3-Dehydro-L-gulonate <=> L-Xylulose + CO2 (R01905, EC 4.1.1.34). Catalysed by dehydro-L-gulonate decarboxylase: 128703762.
Step 7: L-Xylulose <=> Xylitol. Xylitol + NADP+ <=> L-Xylulose + NADPH + H+ (R01904, EC 1.1.1.10). Catalysed by L-xylulose reductase: 128694433.
Step 8: Xylitol <=> D-Xylulose. Xylitol + NAD+ <=> D-Xylulose + NADH + H+ (R01896, EC 1.1.1.14). Catalysed by L-iditol 2-dehydrogenase: 128688369, 128690536, 128690537, 138852929.
Step 9: D-Xylulose <=> D-Xylulose 5-phosphate. ATP + D-Xylulose <=> ADP + D-Xylulose 5-phosphate (R01639, EC 2.7.1.17). Catalysed by xylulokinase: 128690919.

Heparan sulfate degradation (module M00078, partly present)
Step 1: Heparan sulfate <=> (GlcA)2 (GlcN)1 (GlcNAc)1 (LIdoA)1 (S)4. Heparan sulfate + H2O <=> Heparan sulfate + G13034 (R07811, EC 3.2.1.166). Catalysed by heparanase: 128700757.
Step 2: (GlcA)2 (GlcN)1 (GlcNAc)1 (LIdoA)1 (S)4 <=> (GlcA)2 (GlcN)1 (GlcNAc)1 (LIdoA)1 (S)3. G13034 + H2O <=> G13035 + Sulfate (R07812, EC 3.1.6.13). Catalysed by iduronate 2-sulfatase: 128684903, 138854861.
Step 3: (GlcA)2 (GlcN)1 (GlcNAc)1 (LIdoA)1 (S)3 <=> (GlcA)2 (GlcN)1 (GlcNAc)1 (S)3. G13035 + H2O <=> G13036 + L-Iduronic acid (R07813, EC 3.2.1.76). Catalysed by L-iduronidase: 128687169.
Step 4: (GlcA)2 (GlcN)1 (GlcNAc)1 (S)3 <=> (GlcA)2 (GlcN)1 (GlcNAc)1 (S)2. G13036 + H2O <=> G13037 + Sulfate (R07814, EC 3.10.1.1). Catalysed by N-sulfoglucosamine sulfohydrolase: Sgsh (128686801).
